Cardiolipin Biosynthesis CL(12:0/15:1(11Z)/20:1(13Z)/23:1(9Z)) (SMP0006234, PW007032)

Organism: Saccharomyces cerevisiae
Category: Metabolite Pathway / Metabolic

Description
The biosynthesis of cardiolipin (CL) begins in the endoplasmic reticulum. Glycerone phosphate interacts with an NADPH resulting in the release of NADP and glycerol 3-phosphate. Glycerol 3-phosphate reacts with glycerol-3-phosphate O-acyltransferase resulting in the release of 1-acyl-sn-glycerol 3-phosphate (lysophosphatidic acid or LysoPA). The resulting compound reacts with an acyl-CoA via lysophosphatidate acyltransferase, resulting in the release of a phosphatidic acid (PA or 1,2-diacyl-sn-glycerol 3-phosphate). Phosphatidic acid is transported to the mitochondrial outer membrane. Once in, it gets transported into the mitochondrial inner membrane. The phosphatidic acid reacts with cytidine triphosphate through a phosphatidate cytidyltransferase resulting in the release of a CDP-diacylglycerol (CDP-DG). The resulting compound reacts with a glycerol 3-phosphate through a CDP-diacylglycerol-glycerol-3-phosphate 3-phosphatidyltransferase resulting in the release of cytidine monophosphate and phosphatidylglycerophosphate (PGP). PGP reacts with phosphatidylglycerophosphatase GEP4 resulting in the release of phosphatidylglycerol (PG). PG reacts with a CDP-DG through a cardiolipin synthase resulting in the release of CL and cytidine monophosphate. Cardiolipin remodelling begins with the removal of an acyl chain to form 1-monolysocardiolipin (1-MLCL) via the lipase Cld1p. This is followed by the enzyme Taz1p transferring an acyl chain from a phospholipid (e.g. phosphatidylcholine) to reform cardiolipin.

Proteins
Glycerol-3-phosphate O-acyltransferase 2 (GPT2, P36148); Glycerol-3-phosphate O-acyltransferase 1 (SCT1, P32784); acyl-CoA:lyso-phospholipid acyltransferase (ALE1, Q08548); Probable 1-acyl-sn-glycerol-3-phosphate acyltransferase (SLC1, P33333); Lipase 4 (TGL4, P36165); Lysophosphatidic acid:oleoyl-CoA acyltransferase 1 (LOA1, Q06508); Lipase 5 (TGL5, Q12043); CDP-diacylglycerol--glycerol-3-phosphate 3-phosphatidyltransferase (PGS1, P25578); Phosphatidate cytidylyltransferase, mitochondrial (TAM41, P53230); Phosphatidylglycerophosphatase GEP4, mitochondrial (GEP4, P38812); Protein UPS1, mitochondrial (UPS1, Q05776); Mitochondrial distribution and morphology protein 34 (MDM34, P53083); Phosphatidate cytidylyltransferase (CDS1, P38221); Mitochondrial distribution and morphology protein 35 (MDM35, O60200); Maintenance of mitochondrial morphology protein 1 (MMM1, P41800); Mitochondrial distribution and morphology protein 10 (MDM10, P18409); Mitochondrial distribution and morphology protein 12 (MDM12, Q92328); Cardiolipin synthase (CMP-forming) (CRD1, Q07560); lipase Cldp1 (CENPK1137D_3078, N1P9W4); transacylase Taz1p (CENPK1137D_1833, N1NWI7)

Metabolites
(2E)-Hexadecenoyl-CoA; 1-MLCL(0:0/16:0/16:0/16:0); 1-palmitoylglycerol 3-phosphate; 2-MLCL(16:0/16:0/16:0/0:0); CDP-DG(12:0/15:1(11Z)); CDP-DG(20:1(13Z)/23:1(9Z)); CL(12:0/15:1(11Z)/20:1(13Z)/23:1(9Z)); Coenzyme A; Cytidine monophosphate; Cytidine triphosphate; Glycerol 3-phosphate; Glycerone phosphate; Hydrogen Ion; NADP; NADPH; PA(12:0/15:1(11Z)); PG(16:0/16:0); PGP(16:0/16:0); Palmityl-CoA; Phosphate; Pyrophosphate; Water

Reactions
1. Hydrogen Ion + Glycerone phosphate + NADPH => NADP + Glycerol 3-phosphate
2. (2E)-Hexadecenoyl-CoA + Glycerol 3-phosphate => Coenzyme A + 1-palmitoylglycerol 3-phosphate; enzyme: Glycerol-3-phosphate O-acyltransferase (GPT2, SCT1)
3. Palmityl-CoA + 1-palmitoylglycerol 3-phosphate => Coenzyme A + PA(12:0/15:1(11Z)); enzyme: oleoyl-CoA: lysophosphatidate acyltransferase (LOA1, ALE1, TGL4, SLC1, TGL5)
4. Transport: PA(12:0/15:1(11Z)) [Mitochondrial Outer Membrane] => PA(12:0/15:1(11Z)) [Inner Membrane]; transporter: Ups1/Mdm35p heterodimer (UPS1, MDM35)
5. Transport: PA(12:0/15:1(11Z)) [Endoplasmic Reticulum] => PA(12:0/15:1(11Z)) [Mitochondrial Outer Membrane]; transporter: ERMES COMPLEX (MMM1, MDM12, MDM10, MDM34)
6. Cytidine triphosphate + Hydrogen Ion + PA(12:0/15:1(11Z)) => CDP-DG(12:0/15:1(11Z)) + Pyrophosphate; enzyme: Phosphatidate cytidylyltransferase (CDS1, TAM41); EC 2.7.7.41
7. CDP-DG(12:0/15:1(11Z)) + Glycerol 3-phosphate => Cytidine monophosphate + PGP(16:0/16:0) + Hydrogen Ion; enzyme: CDP-diacylglycerol--glycerol-3-phosphate 3-phosphatidyltransferase (PGS1); EC 2.7.8.5
8. Water + PGP(16:0/16:0) => PG(16:0/16:0) + Phosphate; enzyme: Phosphatidylglycerophosphatase GEP4, mitochondrial (GEP4); EC 3.1.3.27
9. PG(16:0/16:0) + CDP-DG(20:1(13Z)/23:1(9Z)) => Cytidine monophosphate + CL(12:0/15:1(11Z)/20:1(13Z)/23:1(9Z)) + Hydrogen Ion; enzyme: Cardiolipin synthase (CMP-forming) (CRD1); EC 2.7.8.41
10. CL(12:0/15:1(11Z)/20:1(13Z)/23:1(9Z)) => CL(12:0/15:1(11Z)/20:1(13Z)/23:1(9Z)) (the change is not specified)
11. CL(12:0/15:1(11Z)/20:1(13Z)/23:1(9Z)) => 1-MLCL(0:0/16:0/16:0/16:0); enzyme: lipase Cldp1 (CENPK1137D_3078)
12. 1-MLCL(0:0/16:0/16:0/16:0) => 2-MLCL(16:0/16:0/16:0/0:0)
13. 2-MLCL(16:0/16:0/16:0/0:0) => 2-MLCL(16:0/16:0/16:0/0:0) (the change is not specified)
14. 2-MLCL(16:0/16:0/16:0/0:0) => CL(12:0/15:1(11Z)/20:1(13Z)/23:1(9Z)); enzyme: transacylase Taz1p (CENPK1137D_1833)

References
PMID 8196651, PMID 7961476, PMID 15210723, PMID 7476212, PMID 8789261, PMID 9169874, PMID 11544256, PMID 8196765, PMID 24374639, PMID 7608137, PMID 1332308, PMID 8972579, PMID 8203164